A KEGG organism pathway
Organism: Luteipulveratus mongoliensis (Prokaryotes > Bacteria > Actinomycetota > Luteipulveratus)
Derived from the reference map by orthology, which does not show that the pathway is active here.

[Reaction sequence 1]
1. Pyruvate => (S)-2-Acetolactate. (S)-2-Acetolactate + CO2 <=> 2 Pyruvate (R00226, EC 2.2.1.6). Catalysed by acetolactate synthase I/II/III large subunit: VV02_18965; acetolactate synthase I/III small subunit: VV02_18960.
2. (S)-2-Acetolactate <=> 3-Hydroxy-3-methyl-2-oxobutanoic acid (R05071, EC 1.1.1.86). Catalysed by ketol-acid reductoisomerase: VV02_18955.
3. 3-Hydroxy-3-methyl-2-oxobutanoic acid => (R)-2,3-Dihydroxy-3-methylbutanoate. (R)-2,3-Dihydroxy-3-methylbutanoate + NADP+ <=> 3-Hydroxy-3-methyl-2-oxobutanoic acid + NADPH + H+ (R04440, EC 1.1.1.86). Catalysed by ketol-acid reductoisomerase: VV02_18955.
Alternative to steps 2-3: (S)-2-Acetolactate => (R)-2,3-Dihydroxy-3-methylbutanoate. (R)-2,3-Dihydroxy-3-methylbutanoate + NADP+ <=> (S)-2-Acetolactate + NADPH + H+ (R04439, EC 1.1.1.86). Catalysed by ketol-acid reductoisomerase: VV02_18955.
4. (R)-2,3-Dihydroxy-3-methylbutanoate => 3-Methyl-2-oxobutanoic acid. (R)-2,3-Dihydroxy-3-methylbutanoate <=> 3-Methyl-2-oxobutanoic acid + H2O (R04441, EC 4.2.1.9). Catalysed by dihydroxy-acid dehydratase: VV02_18980.
5. 3-Methyl-2-oxobutanoic acid <=> L-Valine. L-Valine + 2-Oxoglutarate <=> 3-Methyl-2-oxobutanoic acid + L-Glutamate (R01214, EC 2.6.1.42). Catalysed by branched-chain amino acid aminotransferase: VV02_14995, VV02_18925.
6. New starting compound: 2-Oxobutanoate => (S)-2-Aceto-2-hydroxybutanoate. Pyruvate + 2-Oxobutanoate <=> (S)-2-Aceto-2-hydroxybutanoate + CO2 (R08648, EC 2.2.1.6). Catalysed by acetolactate synthase I/II/III large subunit: VV02_18965; acetolactate synthase I/III small subunit: VV02_18960.
7. (S)-2-Aceto-2-hydroxybutanoate <=> (R)-3-Hydroxy-3-methyl-2-oxopentanoate (R05069, EC 1.1.1.86). Catalysed by ketol-acid reductoisomerase: VV02_18955.
8. (R)-3-Hydroxy-3-methyl-2-oxopentanoate => (R)-2,3-Dihydroxy-3-methylpentanoate. (R)-2,3-Dihydroxy-3-methylpentanoate + NADP+ <=> (R)-3-Hydroxy-3-methyl-2-oxopentanoate + NADPH + H+ (R05068, EC 1.1.1.86). Catalysed by ketol-acid reductoisomerase: VV02_18955.
9. (R)-2,3-Dihydroxy-3-methylpentanoate => (S)-3-Methyl-2-oxopentanoic acid. (R)-2,3-Dihydroxy-3-methylpentanoate <=> (S)-3-Methyl-2-oxopentanoic acid + H2O (R05070, EC 4.2.1.9). Catalysed by dihydroxy-acid dehydratase: VV02_18980.
10. (S)-3-Methyl-2-oxopentanoic acid <=> L-Isoleucine. L-Isoleucine + 2-Oxoglutarate <=> (S)-3-Methyl-2-oxopentanoic acid + L-Glutamate (R02199, EC 2.6.1.42). Catalysed by branched-chain amino acid aminotransferase: VV02_14995, VV02_18925.

[Reaction sequence 2]
1. L-Aspartate => 4-Phospho-L-aspartate. ATP + L-Aspartate <=> ADP + 4-Phospho-L-aspartate (R00480, EC 2.7.2.4). Catalysed by aspartate kinase: VV02_23815.
2. 4-Phospho-L-aspartate => L-Aspartate 4-semialdehyde. L-Aspartate 4-semialdehyde + Orthophosphate + NADP+ <=> 4-Phospho-L-aspartate + NADPH + H+ (R02291, EC 1.2.1.11). Catalysed by aspartate-semialdehyde dehydrogenase: VV02_23805, VV02_23810.
3. L-Aspartate 4-semialdehyde => (2S,4S)-4-Hydroxy-2,3,4,5-tetrahydrodipicolinate. L-Aspartate 4-semialdehyde + Pyruvate <=> (2S,4S)-4-Hydroxy-2,3,4,5-tetrahydrodipicolinate + H2O (R10147, EC 4.3.3.7). Catalysed by 4-hydroxy-tetrahydrodipicolinate synthase: VV02_18240.
4. (2S,4S)-4-Hydroxy-2,3,4,5-tetrahydrodipicolinate => 2,3,4,5-Tetrahydrodipicolinate. 2,3,4,5-Tetrahydrodipicolinate + NAD+ + H2O <=> (2S,4S)-4-Hydroxy-2,3,4,5-tetrahydrodipicolinate + NADH + H+ (R04198, EC 1.17.1.8). Catalysed by 4-hydroxy-tetrahydrodipicolinate reductase: VV02_18325. Alternatively: 2,3,4,5-Tetrahydrodipicolinate + NADP+ + H2O <=> (2S,4S)-4-Hydroxy-2,3,4,5-tetrahydrodipicolinate + NADPH + H+ (R04199, EC 1.17.1.8). Catalysed by 4-hydroxy-tetrahydrodipicolinate reductase: VV02_18325.
5. 2,3,4,5-Tetrahydrodipicolinate => N-Succinyl-2-L-amino-6-oxoheptanedioate. Succinyl-CoA + 2,3,4,5-Tetrahydrodipicolinate + H2O <=> CoA + N-Succinyl-2-L-amino-6-oxoheptanedioate (R04365, EC 2.3.1.117). Catalysed by 2,3,4,5-tetrahydropyridine-2,6-dicarboxylate N-succinyltransferase: VV02_20395.
6. N-Succinyl-2-L-amino-6-oxoheptanedioate => N-Succinyl-LL-2,6-diaminoheptanedioate. N-Succinyl-LL-2,6-diaminoheptanedioate + 2-Oxoglutarate <=> N-Succinyl-2-L-amino-6-oxoheptanedioate + L-Glutamate (R04475, EC 2.6.1.17). Catalysed by acetylornithine/N-succinyldiaminopimelate aminotransferase: argD (VV02_13710); N-succinyldiaminopimelate aminotransferase: VV02_11950.
7. N-Succinyl-LL-2,6-diaminoheptanedioate => LL-2,6-Diaminoheptanedioate. N-Succinyl-LL-2,6-diaminoheptanedioate + H2O <=> Succinate + LL-2,6-Diaminoheptanedioate (R02734, EC 3.5.1.18). Catalysed by succinyl-diaminopimelate desuccinylase: VV02_20380.
8. LL-2,6-Diaminoheptanedioate <=> meso-2,6-Diaminoheptanedioate (R02735, EC 5.1.1.7). Catalysed by diaminopimelate epimerase: VV02_17855.
9. meso-2,6-Diaminoheptanedioate => L-Lysine. meso-2,6-Diaminoheptanedioate <=> L-Lysine + CO2 (R00451, EC 4.1.1.20). Catalysed by diaminopimelate decarboxylase: VV02_08755, VV02_19640, VV02_24235.

[Reaction sequence 3]
1. 5-Phospho-alpha-D-ribose 1-diphosphate => 1-(5-Phospho-D-ribosyl)-ATP. 1-(5-Phospho-D-ribosyl)-ATP + Diphosphate <=> ATP + 5-Phospho-alpha-D-ribose 1-diphosphate (R01071, EC 2.4.2.17). Catalysed by ATP phosphoribosyltransferase: VV02_14130.
2. 1-(5-Phospho-D-ribosyl)-ATP => Phosphoribosyl-AMP. 1-(5-Phospho-D-ribosyl)-ATP + H2O <=> Phosphoribosyl-AMP + Diphosphate (R04035, EC 3.6.1.31). Catalysed by phosphoribosyl-ATP pyrophosphohydrolase: hisE (VV02_14125).
3. Phosphoribosyl-AMP => 5-(5-Phospho-D-ribosylaminoformimino)-1-(5-phosphoribosyl)-imidazole-4-carboxamide. Phosphoribosyl-AMP + H2O <=> 5-(5-Phospho-D-ribosylaminoformimino)-1-(5-phosphoribosyl)-imidazole-4-carboxamide (R04037, EC 3.5.4.19). Catalysed by phosphoribosyl-AMP cyclohydrolase: VV02_14190.
4. 5-(5-Phospho-D-ribosylaminoformimino)-1-(5-phosphoribosyl)-imidazole-4-carboxamide <=> N-(5'-Phospho-D-1'-ribulosylformimino)-5-amino-1-(5''-phospho-D-ribosyl)-4-imidazolecarboxamide (R04640, EC 5.3.1.16). Catalysed by phosphoribosyl isomerase A: VV02_13525.
5. N-(5'-Phospho-D-1'-ribulosylformimino)-5-amino-1-(5''-phospho-D-ribosyl)-4-imidazolecarboxamide => D-erythro-1-(Imidazol-4-yl)glycerol 3-phosphate. N-(5'-Phospho-D-1'-ribulosylformimino)-5-amino-1-(5''-phospho-D-ribosyl)-4-imidazolecarboxamide + L-Glutamine <=> D-erythro-1-(Imidazol-4-yl)glycerol 3-phosphate + 1-(5'-Phosphoribosyl)-5-amino-4-imidazolecarboxamide + L-Glutamate (R04558, EC 4.3.2.10). Catalysed by imidazole glycerol-phosphate synthase subunit HisF: VV02_14155; imidazole glycerol-phosphate synthase subunit HisH: VV02_13520.
6. D-erythro-1-(Imidazol-4-yl)glycerol 3-phosphate => 3-(Imidazol-4-yl)-2-oxopropyl phosphate. D-erythro-1-(Imidazol-4-yl)glycerol 3-phosphate <=> 3-(Imidazol-4-yl)-2-oxopropyl phosphate + H2O (R03457, EC 4.2.1.19). Catalysed by imidazoleglycerol-phosphate dehydratase: VV02_13510.
7. 3-(Imidazol-4-yl)-2-oxopropyl phosphate => L-Histidinol phosphate. L-Histidinol phosphate + 2-Oxoglutarate <=> 3-(Imidazol-4-yl)-2-oxopropyl phosphate + L-Glutamate (R03243, EC 2.6.1.9). Catalysed by histidinol-phosphate aminotransferase: VV02_13505, VV02_25260.
8. L-Histidinol phosphate => L-Histidinol. L-Histidinol phosphate + H2O <=> L-Histidinol + Orthophosphate (R03013, EC 3.1.3.15). Catalysed by histidinol-phosphatase: VV02_19890.
9. L-Histidinol => L-Histidinal. L-Histidinol + NAD+ <=> L-Histidinal + NADH + H+ (R03012, EC 1.1.1.23). Catalysed by histidinol dehydrogenase: VV02_13500.
10. L-Histidinal => L-Histidine. L-Histidinal + H2O + NAD+ <=> L-Histidine + NADH + H+ (R01163, EC 1.1.1.23). Catalysed by histidinol dehydrogenase: VV02_13500.

[Reaction sequence 4]
1. Glycerone phosphate <=> D-Glyceraldehyde 3-phosphate. D-Glyceraldehyde 3-phosphate <=> Glycerone phosphate (R01015, EC 5.3.1.1). Catalysed by triosephosphate isomerase (TIM): VV02_14560.
2. D-Glyceraldehyde 3-phosphate <=> 3-Phospho-D-glyceroyl phosphate. D-Glyceraldehyde 3-phosphate + Orthophosphate + NAD+ <=> 3-Phospho-D-glyceroyl phosphate + NADH + H+ (R01061, EC 1.2.1.12). Catalysed by glyceraldehyde 3-phosphate dehydrogenase (phosphorylating): VV02_14550.
3. 3-Phospho-D-glyceroyl phosphate <=> 3-Phospho-D-glycerate. ATP + 3-Phospho-D-glycerate <=> ADP + 3-Phospho-D-glyceroyl phosphate (R01512, EC 2.7.2.3). Catalysed by phosphoglycerate kinase: pgk (VV02_14555).
4. 3-Phospho-D-glycerate <=> 2-Phospho-D-glycerate. 2-Phospho-D-glycerate <=> 3-Phospho-D-glycerate (R01518, EC 5.4.2.11). Catalysed by 2,3-bisphosphoglycerate-dependent phosphoglycerate mutase: VV02_07275.
5. 2-Phospho-D-glycerate <=> Phosphoenolpyruvate. 2-Phospho-D-glycerate <=> Phosphoenolpyruvate + H2O (R00658, EC 4.2.1.11). Catalysed by enolase 1/2/3: eno (VV02_08875).
6. Phosphoenolpyruvate => Pyruvate. ATP + Pyruvate <=> ADP + Phosphoenolpyruvate (R00200, EC 2.7.1.40). Catalysed by pyruvate kinase: VV02_14250.

[Reaction sequence 5]
1. L-Aspartate => 4-Phospho-L-aspartate. Reaction R00480 (VV02_23815), as in step 1 of reaction sequence 2.
2. 4-Phospho-L-aspartate => L-Aspartate 4-semialdehyde. Reaction R02291 (VV02_23805, VV02_23810), as in step 2 of reaction sequence 2.
3. L-Aspartate 4-semialdehyde => L-Homoserine. L-Homoserine + NAD+ <=> L-Aspartate 4-semialdehyde + NADH + H+ (R01773, EC 1.1.1.3). Catalysed by homoserine dehydrogenase: VV02_19635. Alternatively: L-Homoserine + NADP+ <=> L-Aspartate 4-semialdehyde + NADPH + H+ (R01775, EC 1.1.1.3). Catalysed by homoserine dehydrogenase: VV02_19635.
4. L-Homoserine => O-Phospho-L-homoserine. ATP + L-Homoserine <=> ADP + O-Phospho-L-homoserine (R01771, EC 2.7.1.39). Catalysed by homoserine kinase: VV02_19625.
5. O-Phospho-L-homoserine => L-Threonine. O-Phospho-L-homoserine + H2O <=> L-Threonine + Orthophosphate (R01466, EC 4.2.3.1). Catalysed by threonine synthase: VV02_19630.

[Reaction sequence 6]
1. L-Glutamate => N-Acetyl-L-glutamate. Acetyl-CoA + L-Glutamate <=> CoA + N-Acetyl-L-glutamate (R00259, EC 2.3.1.1). Catalysed by amino-acid N-acetyltransferase: VV02_22835; glutamate N-acetyltransferase / amino-acid N-acetyltransferase: VV02_13700; N-acetylglutamate synthase: VV02_20425.
2. N-Acetyl-L-glutamate => N-Acetyl-L-glutamate 5-phosphate. ATP + N-Acetyl-L-glutamate <=> ADP + N-Acetyl-L-glutamate 5-phosphate (R02649, EC 2.7.2.8). Catalysed by acetylglutamate kinase: VV02_13705.
3. N-Acetyl-L-glutamate 5-phosphate => N-Acetyl-L-glutamate 5-semialdehyde. N-Acetyl-L-glutamate 5-semialdehyde + Orthophosphate + NADP+ <=> N-Acetyl-L-glutamate 5-phosphate + NADPH + H+ (R03443, EC 1.2.1.38). Catalysed by N-acetyl-gamma-glutamyl-phosphate reductase: VV02_13695.
4. N-Acetyl-L-glutamate 5-semialdehyde => N-Acetylornithine. N-Acetylornithine + 2-Oxoglutarate <=> N-Acetyl-L-glutamate 5-semialdehyde + L-Glutamate (R02283, EC 2.6.1.11). Catalysed by acetylornithine/N-succinyldiaminopimelate aminotransferase: argD.
5. N-Acetylornithine => L-Ornithine. N-Acetylornithine + L-Glutamate <=> L-Ornithine + N-Acetyl-L-glutamate (R02282, EC 2.3.1.35). Catalysed by glutamate N-acetyltransferase / amino-acid N-acetyltransferase: VV02_13700.

[Reaction sequence 7]
1. D-Fructose 6-phosphate + D-Glyceraldehyde 3-phosphate <=> D-Erythrose 4-phosphate + D-Xylulose 5-phosphate (R01067, EC 2.2.1.1). Catalysed by transketolase: VV02_14600.
2. D-Erythrose 4-phosphate + D-Fructose 6-phosphate <=> Sedoheptulose 7-phosphate + D-Glyceraldehyde 3-phosphate. Sedoheptulose 7-phosphate + D-Glyceraldehyde 3-phosphate <=> D-Erythrose 4-phosphate + D-Fructose 6-phosphate (R08575, EC 2.2.1.2). Catalysed by transaldolase: VV02_14595.
3. Sedoheptulose 7-phosphate + D-Glyceraldehyde 3-phosphate <=> D-Ribose 5-phosphate + D-Xylulose 5-phosphate (R01641, EC 2.2.1.1). Catalysed by transketolase: VV02_14600.
4. D-Xylulose 5-phosphate <=> D-Ribulose 5-phosphate. D-Ribulose 5-phosphate <=> D-Xylulose 5-phosphate (R01529, EC 5.1.3.1). Catalysed by ribulose-phosphate 3-epimerase: VV02_14090.
5. D-Ribulose 5-phosphate <=> D-Ribose 5-phosphate. D-Ribose 5-phosphate <=> D-Ribulose 5-phosphate (R01056, EC 5.3.1.6). Catalysed by ribose 5-phosphate isomerase B: VV02_18580.

[Reaction sequence 8]
1. Oxaloacetate + Acetyl-CoA => Citrate. Citrate + CoA <=> Acetyl-CoA + H2O + Oxaloacetate (R00351, EC 2.3.3.1). Catalysed by citrate synthase: VV02_17175, VV02_17185, VV02_20410.
2. Citrate => Isocitrate. Citrate <=> cis-Aconitate + H2O (R01325, EC 4.2.1.3). Catalysed by aconitate hydratase: acnA (VV02_16390). Then: Isocitrate <=> cis-Aconitate + H2O (R01900, EC 4.2.1.3). Catalysed by aconitate hydratase: acnA. Alternatively: Citrate <=> Isocitrate (R01324, EC 4.2.1.3). Catalysed by aconitate hydratase: acnA.
3. Isocitrate => 2-Oxoglutarate. Isocitrate + NADP+ <=> Oxalosuccinate + NADPH + H+ (R01899, EC 1.1.1.42). Catalysed by isocitrate dehydrogenase: VV02_09875. Then: Oxalosuccinate <=> 2-Oxoglutarate + CO2 (R00268, EC 1.1.1.42). Catalysed by isocitrate dehydrogenase: VV02_09875. Alternatively: Isocitrate + NADP+ <=> 2-Oxoglutarate + CO2 + NADPH + H+ (R00267, EC 1.1.1.42). Catalysed by isocitrate dehydrogenase: VV02_09875.

[Reaction sequence 9]
1. L-Glutamate => L-Glutamyl 5-phosphate. ATP + L-Glutamate <=> ADP + L-Glutamyl 5-phosphate (R00239, EC 2.7.2.11). Catalysed by glutamate 5-kinase: VV02_12540.
2. L-Glutamyl 5-phosphate => L-Glutamate 5-semialdehyde. L-Glutamate 5-semialdehyde + Orthophosphate + NADP+ <=> L-Glutamyl 5-phosphate + NADPH + H+ (R03313, EC 1.2.1.41). Catalysed by glutamate-5-semialdehyde dehydrogenase: VV02_12550.
3. L-Glutamate 5-semialdehyde => (S)-1-Pyrroline-5-carboxylate. L-Glutamate 5-semialdehyde <=> (S)-1-Pyrroline-5-carboxylate + H2O (R03314). Non-enzymatic.
4. (S)-1-Pyrroline-5-carboxylate => L-Proline. L-Proline + NADP+ <=> (S)-1-Pyrroline-5-carboxylate + NADPH + H+ (R01251, EC 1.5.1.2). Catalysed by pyrroline-5-carboxylate reductase: VV02_22595.

[Reaction sequence 10]
1. Carbamoyl phosphate + L-Ornithine => L-Citrulline. Carbamoyl phosphate + L-Ornithine <=> Orthophosphate + L-Citrulline (R01398, EC 2.1.3.3). Catalysed by ornithine carbamoyltransferase: VV02_13715.
2. L-Citrulline + L-Aspartate => N-(L-Arginino)succinate. ATP + L-Citrulline + L-Aspartate <=> AMP + Diphosphate + N-(L-Arginino)succinate (R01954, EC 6.3.4.5). Catalysed by argininosuccinate synthase: VV02_13830.
3. N-(L-Arginino)succinate => L-Arginine + Fumarate. N-(L-Arginino)succinate <=> Fumarate + L-Arginine (R01086, EC 4.3.2.1). Catalysed by argininosuccinate lyase: VV02_13725.

[Reaction sequence 11]
1. L-Serine => O-Acetyl-L-serine. L-Serine + Acetyl-CoA <=> O-Acetyl-L-serine + CoA (R00586, EC 2.3.1.30). Catalysed by serine O-acetyltransferase: VV02_24755.
2. O-Acetyl-L-serine + Hydrogen sulfide => L-Cysteine. O-Acetyl-L-serine + Hydrogen sulfide <=> L-Cysteine + Acetate (R00897, EC 2.5.1.47). Catalysed by cysteine synthase: VV02_13425, VV02_24760.

[Reaction sequence 12 (genes listed for only part of it)]
1. L-Aspartate => 4-Phospho-L-aspartate. Reaction R00480 (VV02_23815), as in step 1 of reaction sequence 2.
2. 4-Phospho-L-aspartate => L-Aspartate 4-semialdehyde. Reaction R02291 (VV02_23805, VV02_23810), as in step 2 of reaction sequence 2.
3. L-Aspartate 4-semialdehyde => L-Homoserine. Reaction R01773 (VV02_19635), as in step 3 of reaction sequence 5. Alternatively: Reaction R01775 (VV02_19635), as in step 3 of reaction sequence 5.
4. L-Homoserine => O-Succinyl-L-homoserine. Succinyl-CoA + L-Homoserine <=> CoA + O-Succinyl-L-homoserine (R01777, EC 2.3.1.46). Catalysed by homoserine O-acetyltransferase/O-succinyltransferase: VV02_17445.
5. O-Succinyl-L-homoserine => L-Cystathionine. O-Succinyl-L-homoserine + L-Cysteine <=> L-Cystathionine + Succinate (R03260, EC 2.5.1.48). Catalysed by cystathionine gamma-synthase: VV02_09115, VV02_11550.
6. From the product of step 3: L-Homoserine => O-Phospho-L-homoserine. Reaction R01771 (VV02_19625), as in step 4 of reaction sequence 5.
7. O-Phospho-L-homoserine => L-Cystathionine. Reaction R13363. No gene is listed for this step.
8. L-Cystathionine => L-Homocysteine. Reaction R01286. No gene is listed for this step.
9. L-Homocysteine => L-Methionine. 5-Methyltetrahydrofolate + L-Homocysteine <=> Tetrahydrofolate + L-Methionine (R00946, EC 2.1.1.13). Catalysed by 5-methyltetrahydrofolate--homocysteine methyltransferase: VV02_16020. Alternatively: 5-Methyltetrahydropteroyltri-L-glutamate + L-Homocysteine <=> Tetrahydropteroyltri-L-glutamate + L-Methionine (R04405, EC 2.1.1.14). Catalysed by 5-methyltetrahydropteroyltriglutamate--homocysteine methyltransferase: VV02_04450.

[Reaction sequence 13 (genes listed for only part of it)]
1. Phosphoenolpyruvate + D-Erythrose 4-phosphate => 2-Dehydro-3-deoxy-D-arabino-heptonate 7-phosphate. Phosphoenolpyruvate + D-Erythrose 4-phosphate + H2O <=> 2-Dehydro-3-deoxy-D-arabino-heptonate 7-phosphate + Orthophosphate (R01826, EC 2.5.1.54). Catalysed by 3-deoxy-7-phosphoheptulonate synthase: VV02_16860.
2. 2-Dehydro-3-deoxy-D-arabino-heptonate 7-phosphate => 3-Dehydroquinate. 2-Dehydro-3-deoxy-D-arabino-heptonate 7-phosphate <=> 3-Dehydroquinate + Orthophosphate (R03083, EC 4.2.3.4). Catalysed by 3-dehydroquinate synthase: VV02_13945.
3. 3-Dehydroquinate => 3-Dehydroshikimate. 3-Dehydroquinate <=> 3-Dehydroshikimate + H2O (R03084, EC 4.2.1.10). Catalysed by 3-dehydroquinate dehydratase II: VV02_25070.
4. 3-Dehydroshikimate => Shikimate. Reaction R02413. No gene is listed for this step.
5. Shikimate => Shikimate 3-phosphate. ATP + Shikimate <=> ADP + Shikimate 3-phosphate (R02412, EC 2.7.1.71). Catalysed by shikimate kinase: VV02_13940.
6. Shikimate 3-phosphate => 5-O-(1-Carboxyvinyl)-3-phosphoshikimate. Phosphoenolpyruvate + Shikimate 3-phosphate <=> Orthophosphate + 5-O-(1-Carboxyvinyl)-3-phosphoshikimate (R03460, EC 2.5.1.19). Catalysed by 3-phosphoshikimate 1-carboxyvinyltransferase: VV02_19880.
7. 5-O-(1-Carboxyvinyl)-3-phosphoshikimate => Chorismate. 5-O-(1-Carboxyvinyl)-3-phosphoshikimate <=> Chorismate + Orthophosphate (R01714, EC 4.2.3.5). Catalysed by chorismate synthase: VV02_13935.

[Reaction sequence 14]
1. Chorismate => Anthranilate. Chorismate + Ammonia <=> Anthranilate + Pyruvate + H2O (R00985, EC 4.1.3.27). Catalysed by anthranilate synthase component I: VV02_14195. Alternatively: Chorismate + L-Glutamine <=> Anthranilate + Pyruvate + L-Glutamate (R00986, EC 4.1.3.27). Catalysed by anthranilate synthase component I: VV02_14195.
2. Anthranilate => N-(5-Phospho-D-ribosyl)anthranilate. N-(5-Phospho-D-ribosyl)anthranilate + Diphosphate <=> Anthranilate + 5-Phospho-alpha-D-ribose 1-diphosphate (R01073, EC 2.4.2.18). Catalysed by anthranilate phosphoribosyltransferase: VV02_16945.
3. N-(5-Phospho-D-ribosyl)anthranilate <=> 1-(2-Carboxyphenylamino)-1-deoxy-D-ribulose 5-phosphate (R03509, EC 5.3.1.24). Catalysed by phosphoribosyl isomerase A: VV02_13525.
4. 1-(2-Carboxyphenylamino)-1-deoxy-D-ribulose 5-phosphate => Indoleglycerol phosphate. 1-(2-Carboxyphenylamino)-1-deoxy-D-ribulose 5-phosphate <=> Indoleglycerol phosphate + CO2 + H2O (R03508, EC 4.1.1.48). Catalysed by indole-3-glycerol phosphate synthase: VV02_14210.
5. Indoleglycerol phosphate => L-Tryptophan. L-Serine + Indoleglycerol phosphate <=> L-Tryptophan + D-Glyceraldehyde 3-phosphate + H2O (R02722, EC 4.2.1.20). Catalysed by tryptophan synthase alpha chain: VV02_14220; tryptophan synthase beta chain: VV02_14215.

[Reaction sequence 15]
1. Chorismate <=> Prephenate (R01715, EC 5.4.99.5). Catalysed by chorismate mutase: VV02_06300.
2. Prephenate => Phenylpyruvate. Prephenate <=> Phenylpyruvate + H2O + CO2 (R01373, EC 4.2.1.51, 4.2.1.91). Catalysed by cyclohexadienyl dehydratase: VV02_07970; prephenate dehydratase: VV02_25755.
3. Phenylpyruvate => L-Phenylalanine. L-Phenylalanine + 2-Oxoglutarate <=> Phenylpyruvate + L-Glutamate (R00694, EC 2.6.1.9). Catalysed by histidinol-phosphate aminotransferase: VV02_13505, VV02_25260.

[Reaction sequence 16]
1. Chorismate => Prephenate. Reaction R01715 (VV02_06300), as in step 1 of reaction sequence 15.
2. Prephenate => 3-(4-Hydroxyphenyl)pyruvate. Prephenate + NAD+ <=> 3-(4-Hydroxyphenyl)pyruvate + CO2 + NADH + H+ (R01728, EC 1.3.1.12). Catalysed by prephenate dehydrogenase: VV02_15290.
3. 3-(4-Hydroxyphenyl)pyruvate => L-Tyrosine. L-Tyrosine + 2-Oxoglutarate <=> 3-(4-Hydroxyphenyl)pyruvate + L-Glutamate (R00734, EC 2.6.1.9). Catalysed by histidinol-phosphate aminotransferase: VV02_13505, VV02_25260.

[Reaction sequence 17 (genes listed for only part of it)]
1. Pyruvate => (R)-2-Methylmalate. Reaction R07399. No gene is listed for this step.
2. (R)-2-Methylmalate => 2-Methylmaleate. (R)-2-Methylmalate <=> 2-Methylmaleate + H2O (R03896, EC 4.2.1.35). Catalysed by 3-isopropylmalate/(R)-2-methylmalate dehydratase large subunit: VV02_11515; 3-isopropylmalate/(R)-2-methylmalate dehydratase small subunit: VV02_11520.
3. 2-Methylmaleate => D-erythro-3-Methylmalate. 2-Methylmaleate + H2O <=> D-erythro-3-Methylmalate (R03898, EC 4.2.1.35). Catalysed by 3-isopropylmalate/(R)-2-methylmalate dehydratase large subunit: VV02_11515; 3-isopropylmalate/(R)-2-methylmalate dehydratase small subunit: VV02_11520.
4. D-erythro-3-Methylmalate => 2-Oxobutanoate. 2-Oxobutanoate + CO2 + NADH + H+ <=> D-erythro-3-Methylmalate + NAD+ (R00994, EC 1.1.1.85). Catalysed by 3-isopropylmalate dehydrogenase: VV02_18930.

[Reaction sequence 18 (genes listed for only part of it)]
1. 3-Phospho-D-glycerate <=> 3-Phosphonooxypyruvate. 3-Phospho-D-glycerate + NAD+ <=> 3-Phosphonooxypyruvate + NADH + H+ (R01513, EC 1.1.1.95). Catalysed by D-3-phosphoglycerate dehydrogenase / 2-oxoglutarate reductase: VV02_17595.
2. 3-Phosphonooxypyruvate <=> O-Phospho-L-serine. O-Phospho-L-serine + 2-Oxoglutarate <=> 3-Phosphonooxypyruvate + L-Glutamate (R04173, EC 2.6.1.52). Catalysed by phosphoserine aminotransferase: VV02_08155.
3. O-Phospho-L-serine => L-Serine. Reaction R00582. No gene is listed for this step.

[Reaction sequence 19 (genes listed for only part of it)]
1. D-Ribulose 5-phosphate + Formaldehyde <=> D-arabino-Hex-3-ulose 6-phosphate. Reaction R05338. No gene is listed for this step.
2. D-arabino-Hex-3-ulose 6-phosphate <=> D-Fructose 6-phosphate. Reaction R05339. No gene is listed for this step.
3. D-Fructose 6-phosphate <=> D-Fructose 1,6-bisphosphate. ATP + D-Fructose 6-phosphate <=> ADP + D-Fructose 1,6-bisphosphate (R00756, EC 2.7.1.11). Catalysed by ATP-dependent phosphofructokinase / diphosphate-dependent phosphofructokinase: VV02_03655.
4. D-Fructose 1,6-bisphosphate <=> D-Glyceraldehyde 3-phosphate. D-Fructose 1,6-bisphosphate <=> Glycerone phosphate + D-Glyceraldehyde 3-phosphate (R01068, EC 4.1.2.13). Catalysed by fructose-bisphosphate aldolase, class II: VV02_02345, VV02_06210.

[Further reactions]
L-Threonine => 2-Oxobutanoate. L-Threonine <=> 2-Oxobutanoate + Ammonia (R00996, EC 4.3.1.19). Catalysed by threonine dehydratase: VV02_08270, VV02_19400.
L-Methionine => S-Adenosyl-L-methionine. Orthophosphate + Diphosphate + S-Adenosyl-L-methionine <=> ATP + L-Methionine + H2O (R00177, EC 2.5.1.6). Catalysed by S-adenosylmethionine synthetase: VV02_14055.
L-Arogenate => L-Phenylalanine. L-Arogenate <=> L-Phenylalanine + H2O + CO2 (R00691, EC 4.2.1.51, 4.2.1.91). Catalysed by cyclohexadienyl dehydratase: VV02_07970; prephenate dehydratase: VV02_25755.
L-Serine + L-Homocysteine => L-Cystathionine. L-Serine + L-Homocysteine <=> L-Cystathionine + H2O (R01290, EC 4.2.1.22). Catalysed by cystathionine beta-synthase: VV02_09000.
D-Ribose 5-phosphate => 5-Phospho-alpha-D-ribose 1-diphosphate. ATP + D-Ribose 5-phosphate <=> AMP + 5-Phospho-alpha-D-ribose 1-diphosphate (R01049, EC 2.7.6.1). Catalysed by ribose-phosphate pyrophosphokinase: VV02_08705, VV02_09425.
L-Aspartate 4-semialdehyde => L-2,4-Diaminobutanoate. L-Glutamate + L-Aspartate 4-semialdehyde <=> 2-Oxoglutarate + L-2,4-Diaminobutanoate (R06977, EC 2.6.1.76). Catalysed by diaminobutyrate-2-oxoglutarate transaminase: VV02_20570.
Pyruvate => Oxaloacetate. ATP + Pyruvate + HCO3- <=> ADP + Orthophosphate + Oxaloacetate (R00344, EC 6.4.1.1). Catalysed by pyruvate carboxylase: VV02_11085.
3-Methyl-2-oxobutanoic acid => alpha-Isopropylmalate. alpha-Isopropylmalate + CoA <=> Acetyl-CoA + 3-Methyl-2-oxobutanoic acid + H2O (R01213, EC 2.3.3.13). Catalysed by 2-isopropylmalate synthase: VV02_12995, VV02_18910.
alpha-Isopropylmalate => (2R,3S)-3-Isopropylmalate. (2R,3S)-3-Isopropylmalate <=> alpha-Isopropylmalate (R10170, EC 4.2.1.33). Catalysed by 3-isopropylmalate/(R)-2-methylmalate dehydratase large subunit: VV02_11515; 3-isopropylmalate/(R)-2-methylmalate dehydratase small subunit: VV02_11520.
(2R,3S)-3-Isopropylmalate => 4-Methyl-2-oxopentanoate. (2R,3S)-3-Isopropylmalate + NAD+ <=> 4-Methyl-2-oxopentanoate + CO2 + NADH + H+ (R10052, EC 1.1.1.85). Catalysed by 3-isopropylmalate dehydrogenase: VV02_18930.
L-Glutamate => L-Glutamine. ATP + L-Glutamate + Ammonia <=> ADP + Orthophosphate + L-Glutamine (R00253, EC 6.3.1.2). Catalysed by glutamine synthetase: VV02_13490, VV02_15680, VV02_17235.
L-Glutamine => L-Glutamate. 2 L-Glutamate + NADP+ <=> L-Glutamine + 2-Oxoglutarate + NADPH + H+ (R00114, EC 1.4.1.13). Catalysed by glutamate synthase (NADPH) large chain: VV02_14240; glutamate synthase (NADPH) small chain: gltD (VV02_14245).
L-Threonine <=> Glycine. L-Threonine <=> Glycine + Acetaldehyde (R00751, EC 4.1.2.48). Catalysed by threonine aldolase: VV02_07890.
Glycine <=> L-Serine. 5,10-Methylenetetrahydrofolate + Glycine + H2O <=> Tetrahydrofolate + L-Serine (R00945, EC 2.1.2.1). Catalysed by glycine hydroxymethyltransferase: VV02_19515.
L-Serine => Pyruvate. L-Serine <=> Pyruvate + Ammonia (R00220, EC 4.3.1.17, 4.3.1.19). Catalysed by L-serine dehydratase: VV02_12095; threonine dehydratase: VV02_08270, VV02_19400.
2-Oxoglutarate <=> L-Glutamate. L-Alanine + 2-Oxoglutarate <=> Pyruvate + L-Glutamate (R00258, EC 2.6.1.2). Catalysed by alanine-synthesizing transaminase: VV02_15485.
(S)-1-Pyrroline-5-carboxylate => L-Proline. L-Proline + NAD+ <=> (S)-1-Pyrroline-5-carboxylate + NADH + H+ (R01248, EC 1.5.1.2). Catalysed by pyrroline-5-carboxylate reductase: VV02_22595.
O-Phospho-L-serine => L-Cysteine. O-Phospho-L-serine + Hydrogen sulfide <=> L-Cysteine + Orthophosphate (R07274, EC 2.5.1.47). Catalysed by cysteine synthase: VV02_13425, VV02_24760.
L-Histidinol => L-Histidine. L-Histidinol + 2 NAD+ + H2O <=> L-Histidine + 2 NADH + 2 H+ (R01158, EC 1.1.1.23). Catalysed by histidinol dehydrogenase: VV02_13500.
L-Leucine <=> 4-Methyl-2-oxopentanoate. L-Leucine + 2-Oxoglutarate <=> 4-Methyl-2-oxopentanoate + L-Glutamate (R01090, EC 2.6.1.42). Catalysed by branched-chain amino acid aminotransferase: VV02_14995, VV02_18925.

The pathway described above: Biosynthesis of amino acids - Luteipulveratus mongoliensis
KEGG pathway lmoi01230
Class: Pathway map

This map presents a modular architecture of the biosynthesis pathways of twenty amino acids, which may be viewed as consisting of the core part and its extensions. The core part is the KEGG module for conversion of three-carbon compounds from glyceraldehyde-3P to pyruvate, together with the pathways around serine and glycine. This KEGG module is the most conserved one in the KEGG MODULE database and is found in almost all the completely sequenced genomes. The extensions are the pathways containing the reaction modules RM001, RM033, RM032, and RM002 for biosynthesis of branched-chain amino acids (left) and basic amino acids (bottom), and the pathways for biosynthesis of histidine and aromatic amino acids (top right). It is interesting to note that the so-called essential amino acids that cannot be synthesized in human and other organisms generally appear in these extensions. Furthermore, the bottom extension of basic amino acids appears to be most divergent containing multiple pathways for lysine biosynthesis and multiple gene sets for arginine biosynthesis.

[Modules complete in this genome]
Valine/isoleucine biosynthesis, pyruvate => valine / 2-oxobutanoate => isoleucine (M00019)
Cysteine biosynthesis, serine => cysteine (M00021)
Histidine biosynthesis, PRPP => histidine (M00026)
Ornithine biosynthesis, glutamate => ornithine (M00028)
Ectoine biosynthesis, aspartate => ectoine (M00033)
Citrate cycle, first carbon oxidation, oxaloacetate => 2-oxoglutarate (M00010)
Glycolysis, core module involving three-carbon compounds (M00002)
PRPP biosynthesis, ribose-5P => PRPP (M00005)
Pentose phosphate pathway, non-oxidative phase, fructose-6P => ribose-5P (M00007)
Proline biosynthesis, glutamate => proline (M00015)
Lysine biosynthesis, succinyl-DAP pathway, aspartate => lysine (M00016)
Threonine biosynthesis, aspartate => homoserine => threonine (M00018)
Isoleucine biosynthesis, threonine => 2-oxobutanoate => isoleucine (M00570)
Leucine biosynthesis, 2-oxoisovalerate => 2-oxoisocaproate (M00432)
Arginine biosynthesis, ornithine => arginine (M00844)
